16bestgem Thalassiosira pseudonana: inosine-5'-phosphate biosynthesis I
Organism: Thalassiosira pseudonana
4 reactions and 6 genes.

1. IMP 1,2-hydrolase (decyclizing) (IMPCYCLOHYDROLASE-RXN)
   IMP + H2O <=> 5-formamido-1-(5-phospho-D-ribosyl)-imidazole-4-carboxamide  (cytosol)
   Genes: THAPSDRAFT_28330

2. probable bifunctional purine synthesis protein (AICARTRANSFORM-RXN)
   5-amino-1-(5-phospho-D-ribosyl)imidazole-4-carboxamide + an N10-formyltetrahydrofolate <=> a tetrahydrofolate + 5-formamido-1-(5-phospho-D-ribosyl)-imidazole-4-carboxamide  (cytosol)
   Genes: THAPSDRAFT_28330

3. succinoaminoimidazolecarboximide ribonucleotide synthetase (SAICARSYN-RXN)
   ATP + 5-amino-1-(5-phospho-D-ribosyl)imidazole-4-carboxylate + L-aspartate => H+ + ADP + phosphate + 5'-phosphoribosyl-4-(N-succinocarboxamide)-5-aminoimidazole  (cytosol)
   Genes: (THAPSDRAFT_21670) or (THAPSDRAFT_270389) or (THAPSDRAFT_20580)

4. adenylosuccinate lyase (AICARSYN-RXN)
   5'-phosphoribosyl-4-(N-succinocarboxamide)-5-aminoimidazole => fumarate + 5-amino-1-(5-phospho-D-ribosyl)imidazole-4-carboxamide  (cytosol)
   Genes: (THAPSDRAFT_bd1515) or (THAPSDRAFT_269997)

Genes: THAPSDRAFT_bd1515, THAPSDRAFT_269997, THAPSDRAFT_28330, THAPSDRAFT_21670, THAPSDRAFT_270389, THAPSDRAFT_20580